Metabolic pathways - Rosistilla ulvae (part 6 of 7)
KEGG pathway ruv01100
Organism: Rosistilla ulvae (Prokaryotes > Bacteria > Planctomycetota > Rosistilla)
Genes are placed on KEGG's reference pathway by orthology. The organism may not use every step.

Further reactions:
  Pyruvate <=> (S)-Lactate. (S)-Lactate + NAD+ <=> Pyruvate + NADH + H+ (R00703, EC 1.1.1.27). Catalysed by L-lactate dehydrogenase: ldh (EC9_36780).
  Pyruvate <=> (R)-Lactate. (R)-Lactate + NAD+ <=> Pyruvate + NADH + H+ (R00704, EC 1.1.1.28). Catalysed by D-lactate dehydrogenase: ldhA (EC9_23280).
  L-Cysteate <=> 3-Sulfopyruvate. L-Cysteate + 2-Oxoglutarate <=> 3-Sulfopyruvate + L-Glutamate (R02433, EC 2.6.1.1). Catalysed by aspartate aminotransferase: EC9_01900.
  3-Sulfinylpyruvate <=> 3-Sulfino-L-alanine. 3-Sulfino-L-alanine + 2-Oxoglutarate <=> 3-Sulfinylpyruvate + L-Glutamate (R02619, EC 2.6.1.1). Catalysed by aspartate aminotransferase: EC9_01900.
  L-Cysteine + [Enzyme]-cysteine <=> [Enzyme]-S-sulfanylcysteine. [Enzyme]-cysteine + L-Cysteine <=> [Enzyme]-S-sulfanylcysteine + L-Alanine (R07460, EC 2.8.1.7). Catalysed by cysteine desulfurase: iscS_1 (EC9_19730), iscS_2 (EC9_31980), nifS (EC9_54950).
  3-Sulfino-L-alanine <=> Hypotaurine. 3-Sulfino-L-alanine <=> Hypotaurine + CO2 (R02466, EC 4.1.1.15). Catalysed by glutamate decarboxylase: gadB.
  Taurine <=> L-Cysteate. L-Cysteate <=> Taurine + CO2 (R01682, EC 4.1.1.15). Catalysed by glutamate decarboxylase: gadB.
  Mercaptopyruvate <=> L-Cysteine. L-Cysteine + 2-Oxoglutarate <=> Mercaptopyruvate + Glutamate (R00896, EC 2.6.1.1). Catalysed by aspartate aminotransferase: EC9_01900.
  Phosphoenolpyruvate <=> Pyruvate. Nucleoside triphosphate + Pyruvate <=> NDP + Phosphoenolpyruvate (R02320, EC 2.7.1.40). Catalysed by pyruvate kinase: pyk.
  Oxaloacetate <=> L-Aspartate. L-Aspartate + H2O + Oxygen <=> Oxaloacetate + Ammonia + Hydrogen peroxide (R00357, EC 1.4.3.16). Catalysed by L-aspartate oxidase: nadB.
  Oxaloacetate <=> Pyruvate. Oxaloacetate + 2 Sodium cation <=> Pyruvate + CO2 + 2 Sodium cation (R12212, EC 7.2.4.2). Catalysed by carboxybiotin decarboxylase: gcdB (EC9_31840).
  Glyoxylate <=> Glycolate. Glycolate + NAD+ <=> Glyoxylate + NADH + H+ (R00717, EC 1.1.1.26). Catalysed by glyoxylate reductase: ghrB_1, ghrB_2.
  2-Oxoglutarate <=> Succinyl-CoA. 2-Oxoglutarate + CoA + NAD+ <=> Succinyl-CoA + CO2 + NADH + H+ (R08549, EC 1.2.1.105). Catalysed by 2-oxoglutarate dehydrogenase E1 component: sucA; dihydrolipoyl dehydrogenase: lpdA, lpd; 2-oxoglutarate dehydrogenase E2 component (dihydrolipoamide succinyltransferase): sucB.
  D-Glutamate <=> D-Glutamine. D-Glutamine + H2O <=> D-Glutamate + Ammonia (R01579, EC 3.5.1.2). Catalysed by phosphoribosylformylglycinamidine synthase subunit PurQ / glutaminase: purQ.
  Succinate semialdehyde <=> 2,4-Dihydroxyhept-2-enedioate. Succinate semialdehyde + Pyruvate <=> 2,4-Dihydroxyhept-2-enedioate (R01647, EC 4.1.2.52). Catalysed by 4-hydroxy-2-oxoheptanedioate aldolase: hpcH (EC9_14600), rhmA (EC9_33200).
  2-Methylprop-2-enoyl-CoA <=> (S)-3-Hydroxyisobutyryl-CoA. 2-Methylprop-2-enoyl-CoA + H2O <=> (S)-3-Hydroxyisobutyryl-CoA (R04224, EC 4.2.1.17). Catalysed by 3-hydroxyacyl-CoA dehydrogenase / enoyl-CoA hydratase / 3-hydroxybutyryl-CoA epimerase: fadJ.
  (S)-3-Hydroxyisobutyrate <=> (S)-Methylmalonate semialdehyde. (S)-3-Hydroxyisobutyrate + NAD+ <=> (S)-Methylmalonate semialdehyde + NADH + H+ (R05066, EC 1.1.1.31). Catalysed by 3-hydroxyisobutyrate dehydrogenase: garR (EC9_27970).
  (S)-Methylmalonate semialdehyde <=> Methylmalonate. (S)-Methylmalonate semialdehyde + NAD+ + H2O <=> Methylmalonate + NADH + H+ (R03869, EC 1.2.1.3). Catalysed by aldehyde dehydrogenase (NAD+): aldA, puuC.
  D-Phenylalanine <=> Phenylpyruvate. D-Phenylalanine + H2O + Quinone <=> Phenylpyruvate + Ammonia + Hydroquinone (R01374, EC 1.4.5.1). Catalysed by D-amino-acid dehydrogenase: dadA (EC9_31360).
  L-Phenylalanine <=> 2-Phenylacetamide. L-Phenylalanine + Oxygen <=> 2-Phenylacetamide + CO2 (R00698, EC 1.11.1.21). Catalysed by catalase-peroxidase: katG (EC9_20610).
  4-Coumaryl alcohol <=> p-Hydroxyphenyl lignin (R04007, EC 1.11.1.21). Catalysed by catalase-peroxidase: katG.
  Coniferyl alcohol <=> Guaiacyl lignin (R02596, EC 1.11.1.21). Catalysed by catalase-peroxidase: katG.
  Sinapyl alcohol <=> Syringyl lignin (R03919, EC 1.11.1.21). Catalysed by catalase-peroxidase: katG.
  Itaconate <=> Itaconyl-CoA. ATP + Itaconate + CoA <=> ADP + Orthophosphate + Itaconyl-CoA (R02404, EC 6.2.1.5). Catalysed by succinyl-CoA synthetase alpha subunit: sucD_1; succinyl-CoA synthetase beta subunit: sucC.
  D-Fructose 6-phosphate <=> D-Fructose 1,6-bisphosphate. Diphosphate + D-Fructose 6-phosphate <=> Orthophosphate + D-Fructose 1,6-bisphosphate (R00764, EC 2.7.1.90). Catalysed by ATP-dependent phosphofructokinase / diphosphate-dependent phosphofructokinase: pfkA, pfp.
  Guanosine 3'-diphosphate 5'-triphosphate <=> Guanosine 3',5'-bis(diphosphate). Guanosine 3'-diphosphate 5'-triphosphate + H2O <=> Guanosine 3',5'-bis(diphosphate) + Orthophosphate (R03409, EC 3.6.1.11, 3.6.1.40). Catalysed by exopolyphosphatase / guanosine-5'-triphosphate,3'-diphosphate pyrophosphatase: ppx (EC9_53930).
  GDP <=> GTP. GTP + Pyruvate <=> GDP + Phosphoenolpyruvate (R00430, EC 2.7.1.40). Catalysed by pyruvate kinase: pyk.
  GTP <=> 3',5'-Cyclic GMP. GTP <=> 3',5'-Cyclic GMP + Diphosphate (R00434, EC 4.6.1.1). Catalysed by adenylate cyclase: cyaA_1 (EC9_09890), cyaA_3 (EC9_44580); adenylate cyclase, class 2: EC9_00700.
  Guanine <=> GMP. GMP + Diphosphate <=> Guanine + 5-Phospho-alpha-D-ribose 1-diphosphate (R01229, EC 2.4.2.8). Catalysed by hypoxanthine phosphoribosyltransferase: hpt (EC9_20810).
  Xanthine <=> Xanthosine 5'-phosphate. Xanthosine 5'-phosphate + Diphosphate <=> Xanthine + 5-Phospho-alpha-D-ribose 1-diphosphate (R02142, EC 2.4.2.8). Catalysed by hypoxanthine phosphoribosyltransferase: hpt.
  Xanthosine 5'-phosphate <=> Xanthosine. Xanthosine 5'-phosphate + H2O <=> Xanthosine + Orthophosphate (R02719, EC 3.1.3.5). Catalysed by 5'-nucleotidase: nagD; 5'/3'-nucleotidase: surE_1, surE_2.
  Xanthosine <=> Xanthine. Xanthosine + Orthophosphate <=> Xanthine + alpha-D-Ribose 1-phosphate (R02297, EC 2.4.2.1). Catalysed by purine-nucleoside phosphorylase: punA_1, punA_2; purine/pyrimidine-nucleoside phosphorylase: EC9_44690.
  dGTP <=> dGMP. dGTP + H2O <=> dGMP + Diphosphate (R01855, EC 3.6.1.-). Catalysed by XTP/dITP diphosphohydrolase: EC9_34800.
  dGTP <=> Deoxyguanosine. dGTP + H2O <=> Deoxyguanosine + Triphosphate (R01856, EC 3.1.5.1). Catalysed by dGTPase: dgt (EC9_35990).
  Deoxyguanosine <=> dGMP. dGMP + H2O <=> Deoxyguanosine + Orthophosphate (R01968, EC 3.1.3.5). Catalysed by 5'-nucleotidase: nagD; 5'/3'-nucleotidase: surE_1, surE_2.
  Deoxyguanosine <=> Guanine. Deoxyguanosine + Orthophosphate <=> Guanine + 2-Deoxy-D-ribose 1-phosphate (R01969, EC 2.4.2.1). Catalysed by purine-nucleoside phosphorylase: punA_1, punA_2.
  Dihydrofolate <=> Folate. Dihydrofolate + NAD+ <=> Folate + NADH + H+ (R02235, EC 1.5.1.3). Catalysed by dihydrofolate reductase: dhfrIII, folA_2.
  Folate <=> Tetrahydrofolate. Tetrahydrofolate + 2 NAD+ <=> Folate + 2 NADH + 2 H+ (R00937, EC 1.5.1.3). Catalysed by dihydrofolate reductase: dhfrIII, folA_2.
  Tetrahydrofolate <=> 10-Formyltetrahydrofolate. 10-Formyltetrahydrofolate + H2O <=> Formate + Tetrahydrofolate (R00944, EC 3.5.1.10). Catalysed by formyltetrahydrofolate deformylase: purU (EC9_24610).
  Folinic acid <=> 5,10-Methenyltetrahydrofolate. ATP + Folinic acid + H+ <=> ADP + Orthophosphate + 5,10-Methenyltetrahydrofolate (R02301, EC 6.3.3.2). Catalysed by 5-formyltetrahydrofolate cyclo-ligase: EC9_07810.
  Tetrahydrofolate <=> 10-Formyltetrahydrofolate. L-Methionyl-tRNA + 10-Formyltetrahydrofolate <=> Tetrahydrofolate + N-Formylmethionyl-tRNA (R03940, EC 2.1.2.9). Catalysed by methionyl-tRNA formyltransferase: fmt (EC9_30120).
  Tetrahydrofolate <=> 5,10-Methenyltetrahydrofolate. 5'-Phosphoribosylglycinamide + 5,10-Methenyltetrahydrofolate + H2O <=> 5'-Phosphoribosyl-N-formylglycinamide + Tetrahydrofolate (R04326, EC 2.1.2.2). Catalysed by phosphoribosylglycinamide formyltransferase 1: purN.
  Folate <=> Tetrahydrofolate. Tetrahydrofolate + 2 NADP+ <=> Folate + 2 NADPH + 2 H+ (R00940, EC 1.5.1.3). Catalysed by dihydrofolate reductase: dhfrIII, folA_2.
  Dihydrofolate <=> Folate. Dihydrofolate + NADP+ <=> Folate + NADPH + H+ (R02236, EC 1.5.1.3). Catalysed by dihydrofolate reductase: dhfrIII, folA_2.
  AMP <=> Adenine. AMP + H2O <=> Adenine + D-Ribose 5-phosphate (R00182, EC 3.2.2.4). Catalysed by AMP nucleosidase: amn (EC9_17100).
  Adenosine <=> Adenine. Adenosine + Orthophosphate <=> Adenine + alpha-D-Ribose 1-phosphate (R01561, EC 2.4.2.1). Catalysed by purine-nucleoside phosphorylase: punA_1, punA_2; purine/pyrimidine-nucleoside phosphorylase: EC9_44690.
  AMP <=> Adenine. AMP + Diphosphate <=> Adenine + 5-Phospho-alpha-D-ribose 1-diphosphate (R00190, EC 2.4.2.7). Catalysed by adenine phosphoribosyltransferase: apt (EC9_13370).
  ATP <=> 3',5'-Cyclic AMP. ATP <=> 3',5'-Cyclic AMP + Diphosphate (R00089, EC 4.6.1.1). Catalysed by adenylate cyclase: cyaA_1, cyaA_3; adenylate cyclase, class 2: EC9_00700.
  3',5'-Cyclic AMP <=> AMP. 3',5'-Cyclic AMP + H2O <=> AMP (R00191, EC 3.1.4.53). Catalysed by 3',5'-cyclic-AMP phosphodiesterase: cpdA (EC9_24170).
  dATP <=> dADP. dATP + Pyruvate <=> dADP + Phosphoenolpyruvate (R01138, EC 2.7.1.40). Catalysed by pyruvate kinase: pyk.
  dADP <=> dAMP. ATP + dAMP <=> ADP + dADP (R01547, EC 2.7.4.3). Catalysed by adenylate kinase: adk_1, adk_2.
  dAMP <=> Deoxyadenosine. dAMP + H2O <=> Deoxyadenosine + Orthophosphate (R02088, EC 3.1.3.5). Catalysed by 5'-nucleotidase: nagD; 5'/3'-nucleotidase: surE_1, surE_2.
  Deoxyadenosine <=> Adenine. Deoxyadenosine + Orthophosphate <=> Adenine + 2-Deoxy-D-ribose 1-phosphate (R02557, EC 2.4.2.1). Catalysed by purine-nucleoside phosphorylase: punA_1, punA_2.
  Cob(I)yrinate a,c diamide <=> Adenosyl cobyrinate a,c diamide. Cob(I)yrinate a,c diamide + ATP <=> Adenosyl cobyrinate a,c diamide + Triphosphate (R05220, EC 2.5.1.17). Catalysed by cob(I)alamin adenosyltransferase: yvqK; cob(I)alamin adenosyltransferase: cobO.
  1-(5'-Phosphoribosyl)-5-amino-4-imidazolecarboxamide <=> 5-Amino-4-imidazolecarboxyamide. 1-(5'-Phosphoribosyl)-5-amino-4-imidazolecarboxamide + Diphosphate <=> 5-Amino-4-imidazolecarboxyamide + 5-Phospho-alpha-D-ribose 1-diphosphate (R04378, EC 2.4.2.7). Catalysed by adenine phosphoribosyltransferase: apt.
  Hypoxanthine <=> Deoxyinosine. Deoxyinosine + Orthophosphate <=> Hypoxanthine + 2-Deoxy-D-ribose 1-phosphate (R02748, EC 2.4.2.1). Catalysed by purine-nucleoside phosphorylase: punA_1, punA_2.
  IMP <=> Hypoxanthine. IMP + Diphosphate <=> Hypoxanthine + 5-Phospho-alpha-D-ribose 1-diphosphate (R01132, EC 2.4.2.8). Catalysed by hypoxanthine phosphoribosyltransferase: hpt.
  Dimethylallyl diphosphate <=> tRNA containing 6-isopentenyladenosine. Dimethylallyl diphosphate + tRNA adenine <=> Diphosphate + tRNA containing 6-isopentenyladenosine (R01122, EC 2.5.1.75). Catalysed by tRNA dimethylallyltransferase: miaA (EC9_28540).
  3-Methyl-2-oxobutanoic acid <=> [Dihydrolipoyllysine-residue (2-methylpropanoyl)transferase] S-(2-methylpropanoyl)dihydrolipoyllysine. 3-Methyl-2-oxobutanoic acid + Enzyme N6-(lipoyl)lysine <=> [Dihydrolipoyllysine-residue (2-methylpropanoyl)transferase] S-(2-methylpropanoyl)dihydrolipoyllysine + CO2 (R01701, EC 1.2.4.4). Catalysed by 2-oxoisovalerate dehydrogenase E1 component: bkdA2.
  2-Oxobutanoate <=> 2-(alpha-Hydroxypropyl)thiamine diphosphate. 2-Oxobutanoate + Thiamin diphosphate <=> 2-(alpha-Hydroxypropyl)thiamine diphosphate + CO2 (R10996, EC 1.2.4.4). Catalysed by 2-oxoisovalerate dehydrogenase E1 component: bkdA2.
  2-(alpha-Hydroxypropyl)thiamine diphosphate <=> Enzyme N6-(S-propyldihydrolipoyl)lysine. 2-(alpha-Hydroxypropyl)thiamine diphosphate + Enzyme N6-(lipoyl)lysine <=> Enzyme N6-(S-propyldihydrolipoyl)lysine + Thiamin diphosphate (R10997, EC 1.2.4.4). Catalysed by 2-oxoisovalerate dehydrogenase E1 component: bkdA2.
  (S)-3-Methyl-2-oxopentanoic acid <=> [Dihydrolipoyllysine-residue (2-methylpropanoyl)transferase] S-(2-methylbutanoyl)dihydrolipoyllysine. (S)-3-Methyl-2-oxopentanoic acid + Enzyme N6-(lipoyl)lysine <=> [Dihydrolipoyllysine-residue (2-methylpropanoyl)transferase] S-(2-methylbutanoyl)dihydrolipoyllysine + CO2 (R04225, EC 1.2.4.4). Catalysed by 2-oxoisovalerate dehydrogenase E1 component: bkdA2.
  alpha-D-Glucose <=> D-Fructose (R00878, EC 5.3.1.5). Catalysed by xylose isomerase: xylA (EC9_05080).
  D-Fructose <=> D-Fructose 6-phosphate. ATP + D-Fructose <=> ADP + D-Fructose 6-phosphate (R00760, EC 2.7.1.4). Catalysed by fructokinase: kdgK_3 (EC9_40760).
  D-Fructose 1-phosphate <=> Glycerone phosphate. D-Fructose 1-phosphate <=> Glycerone phosphate + D-Glyceraldehyde (R02568, EC 4.1.2.13). Catalysed by fructose-bisphosphate aldolase, class II: fbaA.
  D-Fructose <=> D-Fructose 1-phosphate. Protein N(pi)-phospho-L-histidine + D-Fructose <=> Protein histidine + D-Fructose 1-phosphate (R03232, EC 2.7.1.202). Catalysed by fructose PTS system EIIA component: fruA (EC9_42720).
  alpha-D-Glucose <=> beta-D-Glucose (R01602, EC 5.1.3.3). Catalysed by aldose 1-epimerase: mro_1, mro_2.
  beta-D-Glucose <=> beta-D-Glucose 6-phosphate. ATP + beta-D-Glucose <=> ADP + beta-D-Glucose 6-phosphate (R01600, EC 2.7.1.2). Catalysed by glucokinase: glcK_1, glcK_2.
  CTP <=> CMP. CTP + H2O <=> CMP + Diphosphate (R00515, EC 3.6.1.-). Catalysed by nucleoside triphosphate pyrophosphatase: yhdE (EC9_33530).
  CMP <=> Cytidine. CMP + H2O <=> Cytidine + Orthophosphate (R00511, EC 3.1.3.5). Catalysed by 5'-nucleotidase: nagD; 5'/3'-nucleotidase: surE_1, surE_2.
  Cytidine <=> Uridine. Cytidine + H2O <=> Uridine + Ammonia (R01878, EC 3.5.4.5). Catalysed by cytidine deaminase: cdd (EC9_16700).
  Cytidine <=> Cytosine. Cytidine + Orthophosphate <=> Cytosine + alpha-D-Ribose 1-phosphate (R02296, EC 2.4.2.2). Catalysed by purine/pyrimidine-nucleoside phosphorylase: EC9_44690.
  CDP <=> CMP. ATP + CMP <=> ADP + CDP (R00512, EC 2.7.4.25). Catalysed by CMP/dCMP kinase: cmk (EC9_15360).
  dCTP <=> dUTP. dCTP + H2O <=> dUTP + Ammonia (R02325, EC 3.5.4.13). Catalysed by dCTP deaminase: dcd (EC9_06530).
  dUDP <=> dUMP. ATP + dUMP <=> ADP + dUDP (R02098, EC 2.7.4.9). Catalysed by dTMP kinase: tmk_1.
  Glutaconyl-1-CoA <=> Crotonoyl-CoA. Glutaconyl-1-CoA <=> Crotonoyl-CoA + CO2 (R03028, EC 1.3.8.6, 7.2.4.5). Catalysed by carboxybiotin decarboxylase: gcdB.
  L-Serine <=> 5,10-Methylenetetrahydromethanopterin. L-Serine + 5,6,7,8-Tetrahydromethanopterin <=> 5,10-Methylenetetrahydromethanopterin + Glycine + H2O (R09099, EC 2.1.2.1). Catalysed by glycine hydroxymethyltransferase: glyA.
  Uroporphyrinogen I <=> Coproporphyrinogen I. Uroporphyrinogen I <=> Coproporphyrinogen I + 4 CO2 (R04972, EC 4.1.1.37). Catalysed by uroporphyrinogen decarboxylase: hemE.
  Protoporphyrin <=> Magnesium protoporphyrin. ATP + Protoporphyrin + Magnesium cation + H2O <=> ADP + Orthophosphate + Magnesium protoporphyrin + 2 H+ (R03877, EC 6.6.1.1). Catalysed by magnesium chelatase subunit I: EC9_54210.
  Heme <=> Heme O. Heme + H2O + trans,trans-Farnesyl diphosphate <=> Heme O + Diphosphate (R07411, EC 2.5.1.141). Catalysed by heme o synthase: ctaB1 (EC9_37030).
  Heme O <=> Heme A. Heme O + H2O + 2 Acceptor <=> Heme A + 2 Reduced acceptor (R07412, EC 1.17.99.9). Catalysed by heme a synthase: ctaA (EC9_37040).
  Hydroxyproline <=> L-1-Pyrroline-3-hydroxy-5-carboxylate. Hydroxyproline + NAD+ <=> L-1-Pyrroline-3-hydroxy-5-carboxylate + NADH + H+ (R03291, EC 1.5.1.2). Catalysed by pyrroline-5-carboxylate reductase: proC.
  Hydroxyproline <=> L-1-Pyrroline-3-hydroxy-5-carboxylate. Hydroxyproline + NADP+ <=> L-1-Pyrroline-3-hydroxy-5-carboxylate + NADPH + H+ (R03293, EC 1.5.1.2). Catalysed by pyrroline-5-carboxylate reductase: proC.
  alpha-D-Ribose 1-phosphate <=> D-Ribose 5-phosphate (R01057, EC 5.4.2.2). Catalysed by phosphoglucomutase: pgcA.
  UMP <=> UTP. UTP + H2O <=> UMP + Diphosphate (R00662, EC 3.6.1.-). Catalysed by nucleoside triphosphate pyrophosphatase: yhdE.
  UMP <=> Uridine. UMP + H2O <=> Uridine + Orthophosphate (R00963, EC 3.1.3.5). Catalysed by 5'-nucleotidase: nagD; 5'/3'-nucleotidase: surE_1, surE_2.
  UMP <=> Uracil. UMP + Diphosphate <=> Uracil + 5-Phospho-alpha-D-ribose 1-diphosphate (R00966, EC 2.4.2.9). Catalysed by uracil phosphoribosyltransferase: upp (EC9_22220).
  Thiamin diphosphate <=> Thiamin monophosphate. Thiamin diphosphate + H2O <=> Thiamin monophosphate + Orthophosphate (R00615, EC 3.6.1.-). Catalysed by ribosome biogenesis GTPase / thiamine phosphate phosphatase: rsgA.
  Thiamin diphosphate <=> Thiamin triphosphate. Thiamin diphosphate + ADP <=> Thiamin triphosphate + AMP (R11319, EC 2.7.4.3). Catalysed by adenylate kinase: adk_1, adk_2.
  Inositol 1-phosphate <=> myo-Inositol. Inositol 1-phosphate + H2O <=> myo-Inositol + Orthophosphate (R01185, EC 3.1.3.25). Catalysed by myo-inositol-1(or 4)-monophosphatase: suhB_1, suhB_2.
  myo-Inositol <=> 2,4,6/3,5-Pentahydroxycyclohexanone. myo-Inositol + NAD+ <=> 2,4,6/3,5-Pentahydroxycyclohexanone + NADH + H+ (R01183, EC 1.1.1.18). Catalysed by myo-inositol 2-dehydrogenase / D-chiro-inositol 1-dehydrogenase: afr_7 (EC9_49550).
  Triacylated phosphatidyl-myo-inositol monomannoside <=> Triacylated phosphatidyl-myo-inositol dimannoside. GDP-D-mannose + Triacylated phosphatidyl-myo-inositol monomannoside <=> GDP + Triacylated phosphatidyl-myo-inositol dimannoside (R12041, EC 2.4.1.346). Catalysed by phosphatidyl-myo-inositol dimannoside synthase: pimB_1 (EC9_25220).
  Phosphatidyl-myo-inositol monomannoside <=> Phosphatidyl-myo-inositol dimannoside. GDP-D-mannose + Phosphatidyl-myo-inositol monomannoside <=> GDP + Phosphatidyl-myo-inositol dimannoside (R12040, EC 2.4.1.346). Catalysed by phosphatidyl-myo-inositol dimannoside synthase: pimB_1.
  Menaquinone <=> Menaquinol. Menaquinone + H+ + NADH <=> Menaquinol + NAD+ (R02964, EC 1.6.5.2). Catalysed by NAD(P)H dehydrogenase (quinone): qorB (EC9_54500).
  2-Polyprenyl-6-methoxy-1,4-benzoquinone <=> 2-Polyprenyl-3-methyl-6-methoxy-1,4-benzoquinone. 2-Polyprenyl-6-methoxy-1,4-benzoquinone + S-Adenosyl-L-methionine <=> 2-Polyprenyl-3-methyl-6-methoxy-1,4-benzoquinone + S-Adenosyl-L-homocysteine (R08774). Catalysed by demethylmenaquinone methyltransferase / 2-methoxy-6-polyprenyl-1,4-benzoquinol methylase: cmoA_1, ubiE_5.
  Links Ubiquinol and Ubiquinone. 2 Ubiquinol + Oxygen + 4 H+ <=> 2 Ubiquinone + 2 H2O + 4 H+ (R11325, EC 7.1.1.7). Catalysed by cytochrome bd ubiquinol oxidase subunit I: appC (EC9_31160); cytochrome bd ubiquinol oxidase subunit II: cydB (EC9_31170).
  meso-2,6-Diaminoheptanedioate <=> UDP-N-acetylmuramoyl-L-alanyl-gamma-D-glutamyl-meso-2,6-diaminopimelate. ATP + UDP-N-acetylmuramoyl-L-alanyl-D-glutamate + meso-2,6-Diaminoheptanedioate <=> ADP + Orthophosphate + UDP-N-acetylmuramoyl-L-alanyl-gamma-D-glutamyl-meso-2,6-diaminopimelate (R02788, EC 6.3.2.13). Catalysed by UDP-N-acetylmuramoyl-L-alanyl-D-glutamate--2,6-diaminopimelate ligase: EC9_42730.
  Sucrose <=> D-Glucose + D-Fructose. Sucrose + H2O <=> D-Fructose + D-Glucose (R00801, EC 3.2.1.20). Catalysed by alpha-glucosidase: EC9_01940.
  Sucrose <=> D-Fructose. Sucrose + Amylose <=> D-Fructose + Amylose (R01823, EC 2.4.1.4). Catalysed by amylosucrase: ams (EC9_36490).
  D-Glucuronolactone <=> D-Glucarate. D-Glucuronolactone + NAD+ + 2 H2O <=> D-Glucarate + NADH + H+ (R02957, EC 1.2.1.3). Catalysed by aldehyde dehydrogenase (NAD+): aldA, puuC.
  2-Dehydro-3-deoxy-L-arabinonate <=> 2,5-Dioxopentanoate. 2-Dehydro-3-deoxy-L-arabinonate <=> 2,5-Dioxopentanoate + H2O (R02278, EC 4.2.1.43). Catalysed by 2-keto-3-deoxy-L-arabinonate dehydratase: dapA_1 (EC9_20450).
  L-Xylulose <=> L-Xylulose 1-phosphate. ATP + L-Xylulose <=> ADP + L-Xylulose 1-phosphate (R01902, EC 2.7.1.5). Catalysed by rhamnulokinase: rhaB (EC9_14640).
  O-Succinyl-L-homoserine <=> 2-Oxobutanoate. O-Succinyl-L-homoserine + H2O <=> 2-Oxobutanoate + Succinate + Ammonia (R00999, EC 2.5.1.48). Catalysed by cystathionine gamma-synthase: mdeA, mccB.
  O-Succinyl-L-homoserine <=> L-Homocysteine. O-Succinyl-L-homoserine + Hydrogen sulfide <=> L-Homocysteine + Succinate (R01288, EC 2.5.1.48). Catalysed by cystathionine gamma-synthase: mdeA, mccB.
  Indole-3-acetaldehyde <=> Indole-3-acetate. Indole-3-acetaldehyde + NAD+ + H2O <=> Indole-3-acetate + NADH + H+ (R02678, EC 1.2.1.3). Catalysed by aldehyde dehydrogenase (NAD+): aldA, puuC.
  3-Hydroxyanthranilate <=> Cinnavalininate. 2 3-Hydroxyanthranilate + 4 Oxygen <=> Cinnavalininate + 2 Superoxide + 2 Hydrogen peroxide + 2 H+ (R02670, EC 1.11.1.21, 1.11.1.6). Catalysed by catalase: katE (EC9_17890), katA (EC9_24910); catalase-peroxidase: katG.
  Nicotinate D-ribonucleotide <=> Nicotinate. Nicotinate D-ribonucleotide + Diphosphate + ADP + Orthophosphate <=> Nicotinate + 5-Phospho-alpha-D-ribose 1-diphosphate + ATP + H2O + H+ (R01724, EC 6.3.4.21). Catalysed by nicotinate phosphoribosyltransferase: pncB2 (EC9_13630).
  Nicotinate <=> Nicotinamide. Nicotinamide + H2O <=> Nicotinate + Ammonia (R01268, EC 3.5.1.19). Catalysed by nicotinamidase/pyrazinamidase: EC9_13620.
  Nicotinate D-ribonucleotide <=> Nicotinate D-ribonucleoside. Nicotinate D-ribonucleotide + H2O <=> Nicotinate D-ribonucleoside + Orthophosphate (R03346, EC 3.1.3.5). Catalysed by 5'-nucleotidase: nagD; 5'/3'-nucleotidase: surE_1, surE_2.
  Nicotinate D-ribonucleoside <=> Nicotinate. Nicotinate D-ribonucleoside + Orthophosphate <=> Nicotinate + alpha-D-Ribose 1-phosphate + H+ (R02295, EC 2.4.2.1). Catalysed by purine-nucleoside phosphorylase: punA_1, punA_2.
  NAD+ <=> NADP+. ATP + NAD+ <=> ADP + NADP+ (R00104, EC 2.7.1.23). Catalysed by NAD+ kinase: ppnK (EC9_23770).
  NAD+ <=> NADP+. NADPH + NAD+ <=> NADP+ + NADH (R00112, EC 1.6.1.1). Catalysed by NAD(P) transhydrogenase: sthA (EC9_52930).
  dGDP <=> dGTP. dGTP + Pyruvate <=> dGDP + Phosphoenolpyruvate (R01858, EC 2.7.1.40). Catalysed by pyruvate kinase: pyk.
  dGDP <=> dGMP. ATP + dGMP <=> ADP + dGDP (R02090, EC 2.7.4.8). Catalysed by guanylate kinase: gmk.
  dCDP <=> dCMP. ATP + dCMP <=> ADP + dCDP (R01665, EC 2.7.4.25). Catalysed by CMP/dCMP kinase: cmk.
  Links Enzyme N6-(lipoyl)lysine + 4-Methyl-2-oxopentanoate and [Dihydrolipoyllysine-residue (2-methylpropanoyl)transferase] S-(3-methylbutanoyl)dihydrolipoyllysine. 4-Methyl-2-oxopentanoate + Enzyme N6-(lipoyl)lysine <=> [Dihydrolipoyllysine-residue (2-methylpropanoyl)transferase] S-(3-methylbutanoyl)dihydrolipoyllysine + CO2 (R01702, EC 1.2.4.4). Catalysed by 2-oxoisovalerate dehydrogenase E1 component: bkdA2.
  L-Alanine <=> Pyruvate. L-Alanine + NAD+ + H2O <=> Pyruvate + Ammonia + NADH + H+ (R00396, EC 1.4.1.1). Catalysed by alanine dehydrogenase: ald (EC9_16030).
  Formylmethanofuran <=> Formate. Formylmethanofuran + H2O <=> Formate + Methanofuran (R08060, EC 1.2.7.12). Catalysed by formylmethanofuran dehydrogenase subunit A: fhcA; formylmethanofuran dehydrogenase subunit B: fhcB; formylmethanofuran dehydrogenase subunit C: fhcC.
  5,10-Methenyltetrahydromethanopterin <=> 5,10-Methylenetetrahydromethanopterin. 5,10-Methylenetetrahydromethanopterin + NADP+ <=> 5,10-Methenyltetrahydromethanopterin + NADPH (R08059, EC 1.5.1.-). Catalysed by methylenetetrahydrofolate/methylenetetrahydromethanopterin dehydrogenase (NADP+): mtdA.
  Indole <=> L-Tryptophan. L-Serine + Indole <=> L-Tryptophan + H2O (R00674, EC 4.2.1.20). Catalysed by tryptophan synthase alpha chain: trpA; tryptophan synthase beta chain: trpB.
  Pyridoxal phosphate <=> Pyridoxamine phosphate. Pyridoxamine phosphate + H2O + Oxygen <=> Pyridoxal phosphate + Ammonia + Hydrogen peroxide (R00277, EC 1.4.3.5). Catalysed by pyridoxamine 5'-phosphate oxidase: pdxH.
  D-Gluconic acid <=> D-Glucono-1,5-lactone. D-Glucono-1,5-lactone + H2O <=> D-Gluconic acid (R01519, EC 3.1.1.17). Catalysed by gluconolactonase: gnl_1, gnl_2.
  D-Glucono-1,5-lactone <=> beta-D-Glucose. beta-D-Glucose + NAD+ <=> D-Glucono-1,5-lactone + NADH + H+ (R01520, EC 1.1.1.47). Catalysed by glucose 1-dehydrogenase: fabL (EC9_46560), ycdF (EC9_51160).
  D-Glucono-1,5-lactone <=> beta-D-Glucose. beta-D-Glucose + NADP+ <=> D-Glucono-1,5-lactone + NADPH + H+ (R01521, EC 1.1.1.47). Catalysed by glucose 1-dehydrogenase: fabL, ycdF.
  O-Phospho-L-serine <=> L-Cysteine. O-Phospho-L-serine + Hydrogen sulfide <=> L-Cysteine + Orthophosphate (R07274, EC 2.5.1.47). Catalysed by cysteine synthase: cysK1.
  Thymine <=> Thymidine. Thymidine + Orthophosphate <=> Thymine + 2-Deoxy-D-ribose 1-phosphate (R01570, EC 2.4.2.2, 2.4.2.4). Catalysed by thymidine phosphorylase: pdp (EC9_16710); purine/pyrimidine-nucleoside phosphorylase: EC9_44690.
  Thymidine <=> dTMP. ATP + Thymidine <=> ADP + dTMP (R01567, EC 2.7.1.21). Catalysed by thymidine kinase: tdk (EC9_50650).
  dTTP <=> dTMP. dTTP + H2O <=> dTMP + Diphosphate (R11323, EC 3.6.1.-). Catalysed by nucleoside triphosphate pyrophosphatase: yhdE.
  Thymidine <=> dTMP. dTMP + H2O <=> Thymidine + Orthophosphate (R01569, EC 3.1.3.5). Catalysed by 5'-nucleotidase: nagD; 5'/3'-nucleotidase: surE_1, surE_2.
  7,8-Diaminononanoate <=> 8-Amino-7-(carboxyamino)nonanoate. 7,8-Diaminononanoate + CO2 <=> 8-Amino-7-(carboxyamino)nonanoate (R12933, EC 6.3.3.3). Catalysed by dethiobiotin synthetase: bioD1.
  3-Hydroxypimeloyl-CoA <=> 3-Oxopimeloyl-CoA. 3-Hydroxypimeloyl-CoA + NAD+ <=> 3-Oxopimeloyl-CoA + NADH + H+ (R05305, EC 1.1.1.35). Catalysed by 3-hydroxyacyl-CoA dehydrogenase / enoyl-CoA hydratase / 3-hydroxybutyryl-CoA epimerase: fadJ.
  3-Oxopimeloyl-CoA <=> Glutaryl-CoA. 3-Oxopimeloyl-CoA + CoA <=> Glutaryl-CoA + Acetyl-CoA (R05586, EC 2.3.1.16). Catalysed by acetyl-CoA acyltransferase: thlA_2.
  Biotin <=> Biotinyl-5'-AMP. ATP + Biotin <=> Diphosphate + Biotinyl-5'-AMP (R01074, EC 6.3.4.15). Catalysed by BirA family transcriptional regulator, biotin operon repressor / biotin---[acetyl-CoA-carboxylase] ligase: birA (EC9_51610).
  Biotinyl-5'-AMP <=> Holo-[carboxylase]. Biotinyl-5'-AMP + Apo-[carboxylase] <=> AMP + Holo-[carboxylase] (R05145, EC 6.3.4.15). Catalysed by BirA family transcriptional regulator, biotin operon repressor / biotin---[acetyl-CoA-carboxylase] ligase: birA.
  Allantoate <=> (S)-Ureidoglycine. Allantoate + H2O <=> (S)-Ureidoglycine + Ammonia + CO2 (R02423, EC 3.5.3.9). Catalysed by allantoate deiminase: amaB.
  HCO3- <=> CO2. HCO3- + H+ <=> CO2 + H2O (R10092, EC 4.2.1.1). Catalysed by carbonic anhydrase: dauA_2 (EC9_17020), cynT (EC9_41690), icfA (EC9_47320).
  Maltose <=> D-Glucose. Maltose + H2O <=> 2 D-Glucose (R00028, EC 3.2.1.20). Catalysed by alpha-glucosidase: EC9_01940.
  Maltose <=> D-Glucose. Amylose + n D-Glucose <=> n Maltose (R05196, EC 2.4.1.25). Catalysed by 4-alpha-glucanotransferase: malQ; 4-alpha-glucanotransferase: amyA.
  4a-Hydroxytetrahydrobiopterin <=> Dihydrobiopterin. 4a-Hydroxytetrahydrobiopterin <=> Dihydrobiopterin + H2O (R04734, EC 4.2.1.96). Catalysed by 4a-hydroxytetrahydrobiopterin dehydratase: EC9_48670.
  Tetrahydrobiopterin <=> 7,8-Dihydrobiopterin. Tetrahydrobiopterin + NADP+ <=> 7,8-Dihydrobiopterin + NADPH + H+ (R11765, EC 1.5.1.3). Catalysed by dihydrofolate reductase: dhfrIII, folA_2.
  N-Acetylneuraminate <=> N-Acetyl-D-mannosamine. N-Acetylneuraminate <=> N-Acetyl-D-mannosamine + Pyruvate (R01811, EC 4.1.3.3). Catalysed by N-acetylneuraminate lyase: nanA (EC9_34470).
  3-Dehydrosphinganine <=> Oxidized ceramide. 3-Dehydrosphinganine + Acyl-CoA <=> Oxidized ceramide + CoA (R13552, EC 2.3.1.-). Catalysed by bacterial ceramide synthase: EC9_07450.
  Galactosylceramide <=> GM4. Galactosylceramide + N-Acetylneuraminate <=> GM4 + H2O (R04018, EC 3.2.1.18). Catalysed by sialidase-1: nedA_1 (EC9_08210), nedA_2 (EC9_21470), nedA_3 (EC9_26720).
  Galactosylceramide <=> Sulfatide. Sulfatide + H2O <=> Galactosylceramide + Sulfate (R04856, EC 3.1.6.1). Catalysed by arylsulfatase: atsA_8 (EC9_14350), atsA_11 (EC9_22130), atsA_14 (EC9_23800), betC_8 (EC9_32650).
  Reduced FMN <=> Prenylated FMNH2. Dimethylallyl phosphate + Reduced FMN <=> Prenylated FMNH2 + Orthophosphate (R11225, EC 2.5.1.129). Catalysed by flavin prenyltransferase: EC9_39590.
  5,6,7,8-Tetrahydromethanopterin + Formaldehyde <=> 5,10-Methylenetetrahydromethanopterin. 5,6,7,8-Tetrahydromethanopterin + Formaldehyde <=> 5,10-Methylenetetrahydromethanopterin + H2O (R08058, EC 4.2.1.147). Catalysed by 5,6,7,8-tetrahydromethanopterin hydro-lyase: fae (EC9_20890).
  Methylamine <=> N-Methyl-L-glutamate. Methylamine + L-Glutamate <=> Ammonia + N-Methyl-L-glutamate (R01586, EC 2.1.1.21). Catalysed by methylamine---glutamate N-methyltransferase subunit B: EC9_41590.
  Molybdoenzyme molybdenum cofactor <=> Guanylyl molybdenum cofactor. Molybdoenzyme molybdenum cofactor + GTP <=> Guanylyl molybdenum cofactor + Diphosphate (R11581, EC 2.7.7.77). Catalysed by molybdenum cofactor guanylyltransferase: mobA (EC9_01050).
  5-Oxoproline <=> L-Glutamate. ATP + 5-Oxoproline + 2 H2O <=> ADP + Orthophosphate + L-Glutamate (R00251, EC 3.5.2.9). Catalysed by 5-oxoprolinase (ATP-hydrolysing): apc3 (EC9_52730).
  Propanoate <=> Propanoyl-CoA. ATP + Propanoate + CoA <=> AMP + Diphosphate + Propanoyl-CoA (R00925, EC 6.2.1.1). Catalysed by acetyl-CoA synthetase: acsA, acs.
